AGORA 1.03 Bacteroides sp. 3_1_23: Starch and sucrose metabolism
Organism: Bacteroides sp. 3_1_23
16 reactions and 38 genes.

1. Amylomaltase (maltotriose), EC 2.4.1.25
   Maltose + maltotriose -> D-glucose + Maltotetraose  (cytosol)
   Genes: 457390.3.peg.3366

2. beta-glucosidase (methyl-alpha-D-glucoside)
   Water + alpha-Methyl-D-glucoside <-> D-glucose + methanol  (cytosol)
   Genes: 457390.3.peg.1167 or 457390.3.peg.1437 or 457390.3.peg.1688 or 457390.3.peg.1830 or 457390.3.peg.1840 or 457390.3.peg.1905 or 457390.3.peg.1913 or 457390.3.peg.2424 or 457390.3.peg.2741 or 457390.3.peg.2763 or 457390.3.peg.2909 or 457390.3.peg.4260 or 457390.3.peg.4892 or (457390.3.peg.4896 and 457390.3.peg.4897)

3. beta-glucosidase
   Water + beta-Methylglucoside <-> D-glucose + methanol  (cytosol)
   Genes: 457390.3.peg.1167 or 457390.3.peg.1437 or 457390.3.peg.1688 or 457390.3.peg.1830 or 457390.3.peg.1840 or 457390.3.peg.1905 or 457390.3.peg.1913 or 457390.3.peg.2424 or 457390.3.peg.2741 or 457390.3.peg.2763 or 457390.3.peg.2909 or 457390.3.peg.4260 or 457390.3.peg.4892 or (457390.3.peg.4896 and 457390.3.peg.4897)

4. Maltose phosphorylase
   Maltose + hydrogenphosphate <-> beta D-Glucose 1-phosphate + D-glucose  (cytosol)
   Genes: 457390.3.peg.1739

5. alpha,alpha-Trehalose:orthophosphate beta-D-glucosyltransferase
   hydrogenphosphate + Trehalose <-> beta D-Glucose 1-phosphate + D-glucose  (cytosol)
   Genes: 457390.3.peg.1739

6. Amylomaltase (maltotetraose), EC 2.4.1.25
   Maltose + Maltotetraose -> D-glucose + maltopentaose  (cytosol)
   Genes: 457390.3.peg.3366

7. Amylomaltase (maltopentaose), EC 2.4.1.25
   Maltose + maltopentaose -> D-glucose + Maltohexaose  (cytosol)
   Genes: 457390.3.peg.3366

8. Amylomaltase (maltohexaose), EC 2.4.1.25
   Maltose + Maltohexaose -> D-glucose + maltoheptaose  (cytosol)
   Genes: 457390.3.peg.3366

9. 1,4-beta-D-Glucan glucohydrolase, EC 3.2.1.21, 3.2.1.74
   cellobiose + Water -> 2 D-glucose  (cytosol)
   Genes: 457390.3.peg.1167 or 457390.3.peg.1437 or 457390.3.peg.1688 or 457390.3.peg.1830 or 457390.3.peg.1840 or 457390.3.peg.1905 or 457390.3.peg.1913 or 457390.3.peg.2424 or 457390.3.peg.2741 or 457390.3.peg.2763 or 457390.3.peg.2909 or 457390.3.peg.4260 or 457390.3.peg.4892 or (457390.3.peg.4896 and 457390.3.peg.4897)

10. 1,4-beta-D-Glucan glucohydrolase, reversible
   cellobiose + Water <-> 2 beta D-glucose  (cytosol)
   Genes: 457390.3.peg.1167 or 457390.3.peg.1437 or (457390.3.peg.1688 and 457390.3.peg.1689) or 457390.3.peg.1705 or 457390.3.peg.1830 or 457390.3.peg.1840 or 457390.3.peg.1905 or 457390.3.peg.1913 or 457390.3.peg.1965 or 457390.3.peg.2424 or 457390.3.peg.2702 or (457390.3.peg.2715 and 457390.3.peg.2716 and 457390.3.peg.4896 and 457390.3.peg.4897) or 457390.3.peg.2741 or 457390.3.peg.2763 or 457390.3.peg.2909 or 457390.3.peg.3980 or 457390.3.peg.4260 or 457390.3.peg.4892

11. beta-fructofuranosidase, EC 3.2.1.26
   Water + Sucrose 6-phosphate -> D-Fructose + D-Glucose 6-phosphate  (cytosol)
   Genes: 457390.3.peg.4878

12. alpha,alpha-trehalose-phosphate synthase (UDP-forming), EC 2.4.1.15
   D-Glucose 6-phosphate + UDPglucose -> proton + alpha,alpha-Trehalose 6-phosphate + UDP  (cytosol)
   Genes: 457390.3.peg.3150

13. trehalose-phosphatase, EC 3.1.3.12
   Water + alpha,alpha-Trehalose 6-phosphate -> hydrogenphosphate + Trehalose  (cytosol)
   Genes: 457390.3.peg.3150

14. Glycogen phosphorylase
   Glycogen + proton + hydrogenphosphate <-> D-Glucose 1-phosphate + glycogen(n-1)  (cytosol)
   Genes: 457390.3.peg.3234 and 457390.3.peg.4821

15. Alpha-Glucosidase, EC 3.2.1.20
   Water + Maltose -> 2 D-glucose  (cytosol)
   Genes: 457390.3.peg.1071 or 457390.3.peg.1732 or 457390.3.peg.1977 or 457390.3.peg.2955 or (457390.3.peg.3145 and 457390.3.peg.4096) or (457390.3.peg.4706 and 457390.3.peg.4709) or 457390.3.peg.606

16. maltose O-acetyltransferase, EC 2.3.1.79
   Acetyl-CoA + Maltose <-> Acetyl-maltose + Coenzyme A  (cytosol)
   Genes: 457390.3.peg.3644